Fatty Acid Degradation in an organism or community that the file does not name
Subsystem of YT_bin_21_pep (JianfengLiu1/Biohydrogen_GEMs_iMeta), a genome-scale metabolic model of an organism or community that the file does not name. It holds 4 reactions and 1 gene.
The model file names no subsystems; reactions are grouped by the subsystem or pathway that their identifiers have in BiGG, VMH, KEGG or MetaCyc, so a group may be only a fragment of its pathway.

1. Acyl-CoA dehydrogenase (butanoyl-CoA) (ACOAD1), EC 1.3.1.44, 1.3.1.9, 1.3.99.2
   Crotonoyl-CoA + H+ + Nicotinamide adenine dinucleotide - reduced -> Butanoyl-CoA + Nicotinamide adenine dinucleotide  (cytosol)
   Genes: YT_bin_21_GM000907
   KEGG R01171; MetaNetX MNXR95305

2. Acyl-CoA dehydrogenase (hexanoyl-CoA) (ACOAD2), EC 1.3.1.44
   H+ + Trans-Hex-2-enoyl-CoA + Nicotinamide adenine dinucleotide - reduced <-> Hexanoyl-CoA (n-C6:0CoA) + Nicotinamide adenine dinucleotide  (cytosol)
   Genes: YT_bin_21_GM000907
   MetaNetX MNXR95308

3. Acyl-CoA dehydrogenase (octanoyl-CoA) (ACOAD3), EC 1.3.99.3
   Nicotinamide adenine dinucleotide + Octanoyl-CoA (n-C8:0CoA) <-> H+ + Nicotinamide adenine dinucleotide - reduced + Trans-Oct-2-enoyl-CoA  (cytosol)
   Genes: YT_bin_21_GM000907
   MetaNetX MNXR95310

4. Acyl-CoA dehydrogenase (tetradecanoyl-CoA) (ACOAD6), EC 1.3.99.3
   Nicotinamide adenine dinucleotide + Tetradecanoyl-CoA (n-C14:0CoA) <-> H+ + Nicotinamide adenine dinucleotide - reduced + Trans-Tetradec-2-enoyl-CoA  (cytosol)
   Genes: YT_bin_21_GM000907
   MetaNetX MNXR95315